One subsystem of KBase model GCF_000255135.1, a genome-scale metabolic model of Marinitoga piezophila KA3: 11 reactions and 2 genes.
The model file names no subsystems; reactions are grouped by the subsystem or pathway that their identifiers have in BiGG, VMH, KEGG or MetaCyc, so a group may be only a fragment of its pathway.

reaction | equation | compartment | EC | gene rule | PMID
L-Tyrosine:2-oxoglutarate aminotransferase | 2-Oxoglutarate + L-Tyrosine <=> L-Glutamate + p-hydroxyphenylpyruvate | cytosol | 2.6.1.1, 2.6.1.5, 2.6.1.57 | MARPI_RS00180 and MARPI_RS09510 | -
rxn03397_c0 | S-Adenosyl-L-methionine + 2-Octaprenyl-6-methoxy-1,4-benzoquinone => S-Adenosyl-homocysteine + H+ + 2-Octaprenyl-3-methyl-6-methoxy-1,4-benzoquinone | cytosol | 2.1.1.201 | - | -
2-Octaprenyl-3-methyl-6-methoxy-1,4-benzoquinone ,NADPH2:oxygen oxidoreductase | NADPH + O2 + H+ + 2-Octaprenyl-3-methyl-6-methoxy-1,4-benzoquinone => H2O + NADP + 2-Octaprenyl-3-methyl-5-hydroxy-6-methoxy-1,4-benzoquinone | cytosol | 1.14.13.- | - | -
3-demethylubiquinone-9 3-o-methyltransferase | S-Adenosyl-L-methionine + 2-Octaprenyl-3-methyl-5-hydroxy-6-methoxy-1,4-benzoquinone => S-Adenosyl-homocysteine + H+ + Ubiquinone-8 | cytosol | 2.1.1.64 | - | -
S-adenosyl-L-methionine:3-(all-trans-octaprenyl)benzene-1,2-diol 2-O-methyltransferase | S-Adenosyl-L-methionine + 2-Octaprenyl-6-hydroxyphenol => S-Adenosyl-homocysteine + H+ + 2-Octaprenyl-6-methoxyphenol | cytosol | 2.1.1.222 | - | -
Chorismate hydroxymutase | Chorismate => Isochorismate | cytosol | 5.4.4.2, 5.4.99.6 | - | -
(1R,6R)-6-hydroxy-2-succinylcyclohexa-2,4-diene-1-carboxylate hydrolyase (2-succinylbenzoate-forming) | SHCHC => H2O + Succinylbenzoate | cytosol | 4.2.1.113 | - | -
O-Succinylbenzoate:CoA ligase (AMP-forming) | ATP + CoA + Succinylbenzoate => PPi + AMP + H+ + Succinylbenzoyl-CoA | cytosol | 6.2.1.26 | - | -
O-Succinylbenzoyl-CoA 1,4-dihydroxy-2-naphthoate-lyase | Succinylbenzoyl-CoA => CoA + 1-4-Dihydroxy-2-naphthoate | cytosol | 4.1.3.36 | - | -
all-trans-octaprenyl-diphosphate:4-hydroxybenzoate 3-octaprenyltransferase | 4-Hydroxybenzoate + Farnesylfarnesylgeraniol => PPi + H+ + 3-Octaprenyl-4-hydroxybenzoate | cytosol | 2.5.1.-, 2.5.1.39 | - | -
3-octaprenyl-4-hydroxybenzoate carboxy-lyase | H+ + 3-Octaprenyl-4-hydroxybenzoate => CO2 + 2-Octaprenylphenol | cytosol | 4.1.1.- | - | -

Subsystem: Ubiquinone and other terpenoid-quinone biosynthesis